AGORA2 Escherichia coli O104 H4 str Ec11 9450: Miscellaneous
Organism: Escherichia coli O104 H4 str Ec11 9450
15 reactions and 32 genes.

- ADP + beta-L-Aldose 1-phosphate <-> ADP-aldose + phosphate in the cytosol. ADP:alpha-D-aldose-1-phosphate adenylyltransferase, encoded by WP_001090348.1.
- Amide + H2O <-> R total + Ammonium in the cytosol. Amide hydrolase, encoded by WP_001298964.1 or MO3_RS09830.
- 2,3-bisphosphonato-D-glycerate(5-) + ATP + H+ <-> ADP + Cyclic 2,3-bisphospho-D-glycerate + phosphate in the cytosol. cyclic 2,3-diphosphoglycerate synthase, encoded by MO3_RS16555 or WP_001219242.1.
- L-arginine + Glyceraldehyde 3-phosphate <-> H+ + L-N2-(2-Carboxyethyl)arginine + phosphate in the cytosol. D-Glyceraldehyde 3-phosphate phosphatase, encoded by WP_000357259.1 or MO3_RS13965.
- CO2 + H2O <-> H+ + Bicarbonate in the cytosol. Carboxylic Acid Dissociation (EC 4.2.1.1), encoded by WP_000658652.1 or MO3_RS05785 or MO3_RS06845 or WP_000651599.1.
- Peptidylproline-(Omega=0) <-> Peptidylproline-(Omega=180) in the cytosol. Peptidylproline Cis-Trans-Isomerase (EC 5.2.1.8), encoded by WP_000861334.1 or WP_000969376.1.
- N-Substituted-Aminoacyl-tRNA + H2O -> N-Substituted-Amino-Acid + tRNA in the cytosol. Aminoacyl-tRNA Aminoacylhydrolase (EC 3.1.1.29), encoded by MO3_RS10495.
- Peptide-2-[3-Carboxy-3-(Methylammonio)Propyl]-L-Histidine + S-Adenosyl-L-homocysteine + H+ <-> Peptide-2-(3-Carboxy-3-Aminopropyl)-L-Histidine + S-Adenosyl-L-methionine in the cytosol. S-Adenosyl-L-Methionine:2- (3-Carboxy-3-Aminopropyl)-L-Histidine Methyltransferase (EC 2.1.1.98), encoded by WP_000068701.1.
- 2-Hydroxymethylnaphthalene + NAD+ <-> 2-Naphthaldehyde + H+ + NADH in the cytosol. alcohol:NAD+ oxidoreductase, encoded by MO3_RS23530 or WP_001386983.1 or MO3_RS05850 or WP_000061766.1 or WP_000737352.1 or MO3_RS10225 or MO3_RS28345 or MO3_RS00665 or MO3_RS08095 or MO3_RS11925.
- 1-Hydroxymethylnaphthalene + NAD+ <-> 1-Naphthaldehyde + H+ + NADH in the cytosol. alcohol:NAD+ oxidoreductase, encoded by MO3_RS11925 or MO3_RS08095 or MO3_RS00665 or MO3_RS28345 or MO3_RS10225 or WP_000737352.1 or WP_000061766.1 or MO3_RS23530 or WP_001386983.1 or MO3_RS05850.
- NAD+ + Peptide diphthamide <-> H+ + Nicotinamide + Peptide N-(ADP-D-ribosyl)diphthamide in the cytosol. NAD+:peptide-diphthamide N-(ADP-D-ribosyl)transferase, encoded by MO3_RS07525 or WP_000477808.1.
- Primary alcohol + NAD+ <-> Aldehyde + H+ + NADH in the cytosol. primary_alcohol:NAD+ oxidoreductase, encoded by WP_000737352.1 or MO3_RS10225 or WP_001386983.1 or MO3_RS23530 or MO3_RS05850 or WP_000061766.1 or MO3_RS11925 or MO3_RS00665 or MO3_RS28345 or MO3_RS08095.
- [Acetyl-CoA carboxylase] phosphate + H2O <-> [Acetyl-CoA carboxylase] + H+ + phosphate in the cytosol. [Acetyl-CoA carboxylase] phosphate phosphohydrolase, encoded by WP_000482901.1 or WP_000057871.1.
- Hydrogen peroxide + methanol -> formaldehyde + 2 H2O in the cytosol. Peroxidase (Multiple Substrates) (EC 1.11.1.21, 1.11.1.6, 1.11.1.7), encoded by (MO3_RS21815 or MO3_RS09900) or (MO3_RS09900 or WP_001199172.1).
- Secondary alcohol + NAD+ <-> H+ + Ketone + NADH in the cytosol. Secondary_alcohol:NAD+ oxidoreductase, encoded by MO3_RS28345 or MO3_RS00665 or MO3_RS08095 or MO3_RS11925 or WP_001386983.1 or MO3_RS23530 or MO3_RS05850 or WP_000061766.1 or WP_000737352.1 or MO3_RS10225.